One subsystem of MAGs_co_5657 (ParkinsonLab/ChickenGIT_modeling), a genome-scale metabolic model of an organism or community that the file does not name: 19 reactions and 4 genes.

- NAD + Ethanol <=> H+ + NADH + Acetaldehyde in the cytosol. Ethanol:NAD+ oxidoreductase (EC 1.1.1.1), encoded by MAGs_co_5657_fna12_348_1598.
- Phosphate + Propionyl-CoA <=> CoA + Propionyl phosphate in the cytosol. propanoyl-CoA:phosphate propanoyltransferase (EC 2.3.1.222), encoded by MAGs_co_5657_fna1_259932_258937.
- NAD + Glycerol <=> H+ + NADH + D-Glyceraldehyde in the cytosol. Glycerol:NAD+ oxidoreductase (EC 1.1.1.1), encoded by MAGs_co_5657_fna12_348_1598.
- NAD + Retinol <=> H+ + NADH + Retinal in the cytosol. Retinol:NAD+ oxidoreductase (EC 1.1.1.1), encoded by MAGs_co_5657_fna12_348_1598.
- H+ + NADH + Propanal <=> NAD + Optal in the cytosol. Propane-1,3-diol:NAD+ 1-oxidoreductase (EC 1.1.1.1), encoded by MAGs_co_5657_fna12_348_1598.
- NAD + 2-phenylethanol <=> H+ + NADH + alpha-Tolualdehyde in the cytosol. Phenylethylalcohol:NAD+ oxidoreductase (EC 1.1.1.1), encoded by MAGs_co_5657_fna12_348_1598.
- ATP + H+ + Isobutyrate <=> ADP + 2-Methylpropionyl phosphate in the cytosol. ATP:branched-chain-fatty-acid 1-phosphotransferase (EC 2.7.2.7, 2.7.2.1, 2.7.2.15, 2.7.2.14), encoded by MAGs_co_5657_fna1_258894_257725 or MAGs_co_5657_fna5_96118_97320.
- NAD + Tyrosol <=> H+ + NADH + 4-Hydroxyphenylacetaldehyde in the cytosol. 4-Hydroxyphenylethanol:NAD+ oxidoreductase (EC 1.1.1.1), encoded by MAGs_co_5657_fna12_348_1598.
- NAD + 5beta-Cholestane-3alpha,7alpha,26-triol <=> H+ + NADH + 3alpha,7alpha-Dihydroxy-5beta-cholestan-26-al in the cytosol. rxn03282 (EC 1.1.1.1), encoded by MAGs_co_5657_fna12_348_1598.
- NAD + 3,4-Dihydroxyphenylethyleneglycol <=> H+ + NADH + 3,4-Dihydroxymandelaldehyde in the cytosol. 3,4-Dihydroxyphenylethyleneglycol:NAD+ oxidoreductase (EC 1.1.1.1), encoded by MAGs_co_5657_fna12_348_1598.
- NAD + Isoamyl alcohol <=> H+ + NADH + 3-Methylbutanal in the cytosol. 3-Methylbutanol:NAD(P) oxidoreductase (EC 1.1.1.1), encoded by MAGs_co_5657_fna12_348_1598.
- NAD + 1-Naphthalenemethanol <=> H+ + NADH + 1-Naphthaldehyde in the cytosol. 1-hydroxymethylnaphthalene:NAD+ oxidoreductase (EC 1.1.1.1), encoded by MAGs_co_5657_fna12_348_1598.
- NAD + (2-Naphthyl)methanol <=> H+ + NADH + 2-Naphthaldehyde in the cytosol. (2-naphthyl)methanol:NAD+ oxidoreductase (EC 1.1.1.1), encoded by MAGs_co_5657_fna12_348_1598.
- H+ + NADH + Chloral hydrate => H2O + NAD + Trichloroethanol in the cytosol. Trichloroethanol:NAD+ oxidoreductase (EC 1.1.1.1), encoded by MAGs_co_5657_fna12_348_1598.
- H+ + NADH + Aldophosphamide <=> NAD + Alcophosphamide in the cytosol. alcophosphamide:NAD+ oxidoreductase (EC 1.1.1.1), encoded by MAGs_co_5657_fna12_348_1598.
- NAD + 2-Phenyl-1,3-propanediol monocarbamate <=> H+ + NADH + 3-Carbamoyl-2-phenylpropionaldehyde in the cytosol. 2-phenyl-1,3-propanediol monocarbamate:NAD+ oxidoreductase (EC 1.1.1.1), encoded by MAGs_co_5657_fna12_348_1598.
- NAD + 4-Hydroxy-5-phenyltetrahydro-1,3-oxazin-2-one <=> H+ + NADH + 5-Phenyl-1,3-oxazinane-2,4-dione in the cytosol. 4-hydroxy-5-phenyltetrahydro-1,3-oxazin-2-one:NAD+ oxidoreductase (EC 1.1.1.1), encoded by MAGs_co_5657_fna12_348_1598.
- NAD + trans-3-Chloro-2-propene-1-ol <=> H+ + NADH + 3-Chloroallyl aldehyde in the cytosol. trans-3-Chloro-2-propene-1-ol:NAD+ oxidoreductase (EC 1.1.1.1), encoded by MAGs_co_5657_fna12_348_1598.
- NAD + cis-3-Chloro-2-propene-1-ol <=> H+ + NADH + cis-3-Chloroallyl aldehyde in the cytosol. cis-3-Chloro-2-propene-1-ol:NAD+ oxidoreductase (EC 1.1.1.1), encoded by MAGs_co_5657_fna12_348_1598.

Genes: MAGs_co_5657_fna12_348_1598, MAGs_co_5657_fna1_259932_258937, MAGs_co_5657_fna1_258894_257725, MAGs_co_5657_fna5_96118_97320

Subsystem: (S)-propane-1,2-diol degradation